One subsystem of SRR9220104.asm1 (Gibbons-Lab/2021_microbiome_course_data), a genome-scale metabolic model of an organism or community that the file does not name: 18 reactions and 31 genes.
The model file names no subsystems; reactions are grouped by the subsystem or pathway that their identifiers have in BiGG, VMH, KEGG or MetaCyc, so a group may be only a fragment of its pathway.

1. Aminopropanol dehydrogenase reversible, EC 1.1.1.75, 2.3.1.37
   Aminoacetone + H+ + NADH <-> 1-Aminopropan-2-ol + NAD+  (cytosol)
   Genes: k141_757_25

2. Aspartate kinase, EC 2.7.2.4
   L-Aspartate + ATP <-> 4-Phospho-L-aspartate + ADP  (cytosol)
   Genes: k141_251_155 or k141_710_91 or k141_751_281

3. Aspartate-semialdehyde dehydrogenase, EC 1.2.1.11
   L-Aspartate 4-semialdehyde + NADP+ + Phosphate <-> 4-Phospho-L-aspartate + H+ + NADPH  (cytosol)
   Genes: k141_335_86 or k141_441_476

4. L-allo-threonine dehydrogenase, EC 1.1.1.381
   L-Allo-threonine + NADP+ <-> L-2-Amino-3-oxobutanoate + H+ + NADPH  (cytosol)
   Genes: k141_31_134

5. Homoserine dehydrogenase (NADPH), EC 1.1.1.3
   L-Homoserine + NADP+ <-> L-Aspartate 4-semialdehyde + H+ + NADPH  (cytosol)
   Genes: k141_251_155 or k141_710_91

6. Dihydrodipicolinate synthase
   L-Aspartate 4-semialdehyde + Pyruvate -> 2,3-Dihydrodipicolinate + 2 H2O + H+  (cytosol)
   Genes: k141_510_112

7. Dihydrodipicolinate reductase (NADPH), EC 1.3.1.26
   2,3-Dihydrodipicolinate + H+ + NADPH -> NADP+ + 2,3,4,5-Tetrahydrodipicolinate  (cytosol)
   Genes: k141_251_182

8. Tetrahydrodipicolinate succinylase, EC 2.3.1.117
   H2O + Succinyl-CoA + 2,3,4,5-Tetrahydrodipicolinate -> CoA + N-Succinyl-2-L-amino-6-oxoheptanedioate  (cytosol)
   Genes: k141_107_39 or k141_251_311

9. Succinyldiaminopimelate transaminase, EC 2.6.1.17
   2-Oxoglutarate + N-Succinyl-LL-2,6-diaminoheptanedioate <-> L-Glutamate + N-Succinyl-2-L-amino-6-oxoheptanedioate  (cytosol)
   Genes: k141_335_163 or k141_440_120 or k141_441_273 or k141_441_522 or k141_442_44 or k141_521_68 or k141_656_159

10. Homoserine kinase, EC 2.7.1.39
   ATP + L-Homoserine -> ADP + H+ + O-Phospho-L-homoserine  (cytosol)
   Genes: k141_251_156

11. Threonine synthase, EC 4.2.3.1
   H2O + O-Phospho-L-homoserine -> Phosphate + L-Threonine  (cytosol)
   Genes: k141_251_157

12. Threonine aldolase, EC 4.1.2.48, 4.1.2.5
   L-Threonine -> Acetaldehyde + Glycine  (cytosol)
   Genes: k141_442_461 or k141_510_37

13. Phospho-L-threonine phosphatase (periplasmic), EC 3.1.3
   H2O + L-Threonine O-3-phosphate -> Phosphate + L-Threonine  (periplasm)
   Genes: k141_107_113 or k141_751_245

14. Succinyl-diaminopimelate desuccinylase, EC 3.5.1.18
   H2O + N-Succinyl-LL-2,6-diaminoheptanedioate -> LL-2,6-Diaminoheptanedioate + Succinate  (cytosol)
   Genes: k141_510_122 or k141_536_27

15. Diaminopimelate epimerase, EC 5.1.1.7
   LL-2,6-Diaminoheptanedioate <-> Meso-2,6-Diaminoheptanedioate  (cytosol)
   Genes: k141_464_41

16. Diaminopimelate decarboxylase, EC 4.1.1.20
   Meso-2,6-Diaminoheptanedioate + H+ -> CO2 + L-Lysine  (cytosol)
   Genes: k141_536_71

17. Lysine decarboxylase, EC 4.1.1.18
   H+ + L-Lysine -> 1,5-Diaminopentane + CO2  (cytosol)
   Genes: k141_251_332 or k141_751_156 or k141_751_187

18. L-allo-Threonine Aldolase
   L-Allo-threonine -> Acetaldehyde + Glycine  (cytosol)
   Genes: k141_442_461 or k141_510_37

Genes: k141_757_25, k141_335_86, k141_441_476, k141_251_155, k141_710_91, k141_751_281, k141_31_134, k141_536_71, k141_464_41, k141_251_182, k141_510_112, k141_251_156, k141_251_332, k141_751_156, k141_751_187, k141_107_113, k141_751_245, k141_510_122, k141_536_27, k141_335_163, k141_440_120, k141_441_273, k141_441_522, k141_442_44, k141_521_68, k141_656_159, k141_107_39, k141_251_311, k141_442_461, k141_510_37, k141_251_157

Subsystem: Threonine and Lysine Metabolism